Central Metabolism in Lactiplantibacillus plantarum WCFS1
Subsystem of Lplant_v2_l2_v1 (snmendoz/Models), a genome-scale metabolic model of Lactiplantibacillus plantarum WCFS1. It holds 5 reactions and 1 gene.

- S 2 Acetolactate + H + 0.5 O2 -> CO2 + Diacetyl + H2O in the cytoplasm. oxidative decarboxylation of acetolacate chemical, no gene assigned.
- R R 2 3 Butanediol + NAD+ <-> R Acetoin + H + Nicotinamide adenine dinucleotide reduced in the cytoplasm. R R butanediol dehydrogenase (EC 1.1.1.4), no gene assigned.
- Glycolaldehyde + H2O + NAD+ -> Glycolate + 2 H + Nicotinamide adenine dinucleotide reduced in the cytoplasm. Glycolaldehyde dehydrogenase (EC 1.2.1.21), no gene assigned.
- H2O + L_Lactaldehyde + NAD+ <-> 2 H + L_Lactate + Nicotinamide adenine dinucleotide reduced in the cytoplasm. lactaldehyde dehydrogenase (EC 1.2.1.22), no gene assigned.
- Glyceraldehyde 3 phosphate + Sedoheptulose 7 phosphate <-> D Erythrose 4 phosphate + D Fructose 6 phosphate in the cytoplasm. transaldolase (EC 2.2.1.2), encoded by lp_3539.